Lactobacillus florum 2F (Tjmoutinho/Lactobacillus): Amino sugar and nucleotide sugar metabolism
Organism: Fructilactobacillus florum
8 reactions and 7 genes.
The model file names no subsystems; reactions are grouped by the subsystem or pathway that their identifiers have in BiGG, VMH, KEGG or MetaCyc, so a group may be only a fragment of its pathway.

- NADP + UDP-MurNAc <-> NADPH + H+ + UDP-N-acetylglucosamine enolpyruvate in the cytosol. UDP-N-acetylmuramate:NADP+ oxidoreductase (EC 1.1.1.158, 1.3.1.98), encoded by 1221537_._3_._peg_._700.
- UDP-N-acetylglucosamine + Phosphoenolpyruvate <-> Phosphate + UDP-N-acetylglucosamine enolpyruvate in the cytosol. Phosphoenolpyruvate:UDP-N-acetyl-D-glucosamine 1-carboxyvinyl-transferase (EC 2.5.1.7), encoded by 1221537_._3_._peg_._1122 or 1221537_._3_._peg_._293.
- Acetyl-CoA + D-Glucosamine1-phosphate -> CoA + H+ + N-Acetyl-D-glucosamine1-phosphate in the cytosol. Acetyl-CoA:D-glucosamine-1-phosphate N-acetyltransferase (EC 2.3.1.157), encoded by 1221537_._3_._peg_._1129 and 1221537_._3_._peg_._1129.
- UTP + N-Acetyl-D-glucosamine1-phosphate <-> PPi + UDP-N-acetylglucosamine in the cytosol. UTP:N-acetyl-alpha-D-glucosamine-1-phosphate uridylyltransferase (EC 2.7.7.23), encoded by 1221537_._3_._peg_._1129 and 1221537_._3_._peg_._1129.
- UDP-N-acetylglucosamine <-> UDP-N-acetyl-D-galactosamine in the cytosol. UDP-N-acetyl-D-glucosamine 4-epimerase (EC 5.1.3.2, 5.1.3.7), encoded by 1221537_._3_._peg_._377.
- UDP-N-acetylglucosamine -> UDP-N-acetyl-D-mannosamine in the cytosol. UDP-N-acetyl-D-glucosamine 2-epimerase (EC 5.1.3.14), no gene assigned.
- ATP + D-Galacturonate <-> ADP + H+ + D-Galacturonate 1-phosphate in the cytosol. ATP:D-galacturonate 1-phosphotransferase (EC 2.7.1.44), encoded by 1221537_._3_._peg_._550.
- D-Glucosamine1-phosphate <-> D-Glucosamine phosphate in the cytosol. D-Glucosamine 1-phosphate 1,6-phosphomutase (EC 5.4.2.10), encoded by 1221537_._3_._peg_._696.

Genes: 1221537_._3_._peg_._377, 1221537_._3_._peg_._700, 1221537_._3_._peg_._1122, 1221537_._3_._peg_._293, 1221537_._3_._peg_._1129, 1221537_._3_._peg_._550, 1221537_._3_._peg_._696